# Nucleotide excision repair - Cedecea neteri ND14a
KEGG pathway cen03420
Organism: Cedecea neteri ND14a (Prokaryotes > Bacteria > Enterobacteria > Cedecea)
Derived from the reference map by orthology, which does not show that the pathway is active here.
Class: Genetic Information Processing > Replication and repair

[Genes]
LH86_13165: transcription-repair coupling factor [K03723; EC 5.6.2.4]
LH86_06695: excinuclease ABC subunit A [K03701]
LH86_11350: excinuclease ABC subunit B [K03702]
uvrC (LH86_18355): excinuclease ABC subunit C [K03703]
uvrD (LH86_06075): DNA-dependent helicase II [K03657; EC 5.6.2.4]
LH86_18950: hypothetical protein [K03657; EC 5.6.2.4]
LH86_05330: DNA polymerase I [K02335; EC 2.7.7.7]
ligB (LH86_05435): NAD-dependent DNA ligase LigB [K01972; EC 6.5.1.2]
ligA (LH86_20810): NAD-dependent DNA ligase LigA [K01972; EC 6.5.1.2]
